# De Novo Triacylglycerol Biosynthesis TG(21:0/i-18:0/i-20:0) (SMP0109741, PW110784)

Organism: Bos taurus
Category: Metabolic
Propagated by homology from PW036764

## Description
A triglyceride (TG, triacylglycerol, TAG, or triacylglyceride) is an ester derived from glycerol and three fatty acids. Triglycerides are the main constituents of body fat in humans and other animals, as well as vegetable fat. They are also present in the blood to enable the bidirectional transference of adipose fat and blood glucose from the liver, and are a major component of human skin oils (Wikipedia). De novo biosynthesis of triglycerides is also known as the phosphatidic acid pathway, and it is mainly associated with the liver and adipose tissue. All membrane-localized enzymes are coloured dark green in the image. First, dihydroxyacetone phosphate (or glycerone phosphate) from glycolysis is used by the cytosolic enzyme glycerol-3-phosphate dehydrogenase [NAD(+)] to synthesize sn-glycerol 3-phosphate. Second, the mitochondrial outer membrane enzyme glycerol-3-phosphate acyltransferase esterifies an acyl-group to the sn-1 position of sn-glycerol 3-phosphate to form 1-acyl-sn-glycerol 3-phosphate (lysophosphatidic acid or LPA). The next three steps are localized to the endoplasmic reticulum membrane. The enzyme 1-acyl-sn-glycerol-3-phosphate acyltransferase converts LPA into phosphatidic acid (1,2-diacyl-sn-glycerol 3-phosphate) by esterifying an acyl-group to the sn-2 position of the glycerol backbone. Next, magnesium-dependent phosphatidate phosphatase catalyzes the conversion of phosphatidic acid into diacylglycerol. Last, the enzyme diacylglycerol O-acyltransferase synthesizes triacylglycerol from diacylglycerol and a fatty acyl-CoA.

## Reactions
1. NADH + Dihydroxyacetone phosphate + Hydrogen Ion => NAD + Glycerol 3-phosphate; catalyst: Glycerol-3-phosphate dehydrogenase [NAD(+)], cytoplasmic (GPD1)
2. Heneicosanoyl-CoA + Glycerol 3-phosphate => Coenzyme A + LPA(21:0/0:0); catalyst: Dihydroxyacetone phosphate acyltransferase (GNPAT)
3. Transport: LPA(21:0/0:0) [Mitochondrial Outer Membrane] => LPA(21:0/0:0) [Endoplasmic Reticulum Membrane]
4. LPA(21:0/0:0) + Isooctadecanoyl-CoA => Coenzyme A + PA(21:0/i-18:0); catalyst: 1-acyl-sn-glycerol-3-phosphate acyltransferase alpha (AGPAT1)
5. Water + PA(21:0/i-18:0) => DG(21:0/i-18:0/0:0) + Phosphate; catalyst: Lipin 1 (LPIN1)
6. DG(21:0/i-18:0/0:0) + Isoeicosanoyl-CoA => TG(21:0/i-18:0/i-20:0) + Coenzyme A; catalyst: Diacylglycerol O-acyltransferase 1 (DGAT1)

## Linked pathways
Glycolysis via Dihydroxyacetone phosphate

## Proteins
Glycerol-3-phosphate dehydrogenase [NAD(+)], cytoplasmic (GPD1, Q5EA88); Dihydroxyacetone phosphate acyltransferase (GNPAT, A4IF87); Lipin 1 (LPIN1, E1BPE8); Diacylglycerol O-acyltransferase 1 (DGAT1, Q8MK44); 1-acyl-sn-glycerol-3-phosphate acyltransferase alpha (AGPAT1, Q95JH2)

## Metabolites
Coenzyme A; DG(21:0/i-18:0/0:0); Dihydroxyacetone phosphate; Glycerol 3-phosphate; Heneicosanoyl-CoA; Hydrogen Ion; Isoeicosanoyl-CoA; Isooctadecanoyl-CoA; LPA(21:0/0:0); NAD; NADH; PA(21:0/i-18:0); Phosphate; TG(21:0/i-18:0/i-20:0); Water

## References
PMID 8944226